Valine, leucine and isoleucine biosynthesis in Deinococcus hopiensis
Subsystem of 309885.0 (lanl/friendlyNets), a genome-scale metabolic model of Deinococcus hopiensis. It holds 11 reactions and 12 genes.
The model file names no subsystems; reactions are grouped by the subsystem or pathway that their identifiers have in BiGG, VMH, KEGG or MetaCyc, so a group may be only a fragment of its pathway.

reaction | equation | compartment | EC | gene rule | PMID
acetyl-CoA:3-methyl-2-oxobutanoate C-acetyltransferase (thioester-hydrolysing, carboxymethyl-forming) | H2O + Acetyl-CoA + 3-Methyl-2-oxobutanoate -> 2-Isopropylmalate + CoA + H+ | cytosol | 2.3.3.13, 4.1.3.12 | SMB94255.1 | -
2-Isopropylmalate hydro-lyase | 2-Isopropylmalate <-> H2O + 2-Isopropylmaleate | cytosol | 4.2.1.33 | SMB93434.1 or SMB93425.1 or (SMB93425.1 and SMB93434.1) | -
3-Isopropylmalate hydro-lyase | 3-Isopropylmalate <-> 2-Isopropylmaleate + H2O | cytosol | 4.2.1.33 | SMB93434.1 or SMB93425.1 or (SMB93425.1 and SMB93434.1) | -
(R)-2,3-Dihydroxy-3-methylpentanoate:NADP+ oxidoreductase (isomerizing) | 2,3-Dihydroxy-3-methylvalerate + NADP <-> (R)-3-Hydroxy-3-methyl-2-oxopentanoate + NADPH + H+ | cytosol | 1.1.1.86 | SMB94252.1 | -
3-Isopropylmalate:NAD+ oxidoreductase | NAD + 3-Isopropylmalate <-> 2-isopropyl-3-oxosuccinate + NADH + H+ | cytosol | 1.1.1.85 | SMB93422.1 or SMB91512.1 | -
2-Oxo-4-methyl-3-carboxypentanoate decarboxylation | H+ + 2-isopropyl-3-oxosuccinate -> CO2 + 4MOP | cytosol | - | - | -
L-Isoleucine:NAD+ oxidoreductase(deaminating) | H2O + NAD + L-Isoleucine <-> NADH + NH3 + H+ + 3MOP | cytosol | 1.4.1.9 | SMB89467.1 | -
(R)-2,3-Dihydroxy-3-methylpentanoate hydro-lyase | 2,3-Dihydroxy-3-methylvalerate -> H2O + 3MOP | cytosol | 4.2.1.9 | SMB92576.1 or SMB78788.1 | -
(2R,3S)-3-methylmalate:NAD+ oxidoreductase | NADH + CO2 + 2-Oxobutyrate <-> D-erythro-3-Methylmalate + NAD | cytosol | 1.1.1.85 | SMB93422.1 or SMB91512.1 | -
(R)-2,3-Dihydroxy-3-methylbutanoate:NADP+ oxidoreductase (isomerizing) | NADP + 2,3-Dihydroxy-isovalerate <-> 2-Oxo-3-hydroxyisovalerate + NADPH + H+ | cytosol | 1.1.1.86 | SMB94252.1 | -
pyruvate:2-oxobutanoate acetaldehydetransferase (decarboxylating) | Pyruvate + H+ + 2-Oxobutyrate -> 2-Aceto-2-hydroxybutanoate + CO2 | cytosol | 2.2.1.6 | SMB82837.1 or SMB94249.1 or SMB94250.1 | -

Genes: SMB94255.1, SMB94252.1, SMB93434.1, SMB93425.1, SMB93422.1, SMB91512.1, SMB89467.1, SMB92576.1, SMB78788.1, SMB82837.1, SMB94249.1, SMB94250.1